One subsystem of AGORA2 Escherichia coli P0299438 10, a genome-scale metabolic model of Escherichia coli P0299438 10, version 2.01: 26 reactions and 27 genes.

- 3-hydroxycinnamic acid + H+ + NADH + O2 => 2,3-dihydroxicinnamic acid + H2O + NAD+ in the cytosol. 3-hydroxycinnamate hydroxylase (EC 1.14.13.-), encoded by ECP029943810_RS01875. MetaNetX MNXR156.
- 3-(3-hydroxy-phenyl)propionate + H+ + NADH + O2 => 3-(2,3-Dihydroxyphenyl)propanoate + H2O + NAD+ in the cytosol. 3-(3-hydroxy-phenyl)propionate hydroxylase (EC 1.14.13.-), encoded by ECP029943810_RS01875. MetaNetX MNXR162.
- trans-Cinnamate + H+ + NADH + O2 => cis-3-(3-carboxyethenyl)-3,5-cyclohexadiene-1,2-diol + NAD+ in the cytosol. Cinnamate dioxygenase (EC 1.14.12.19, 1.14.12.-), encoded by ECP029943810_RS14255 or ECP029943810_RS14260. MetaNetX MNXR1169.
- cis-3-(3-carboxyethenyl)-3,5-cyclohexadiene-1,2-diol + NAD+ => 2,3-dihydroxicinnamic acid + H+ + NADH in the cytosol. 2,3-dihydroxycinnamate dehydrogenase (EC 1.3.1.87), encoded by ECP029943810_RS14270. MetaNetX MNXR1546.
- D-Erythrose 4-phosphate + H2O + Phosphoenolpyruvate => 2-Dehydro-3-deoxy-D-arabino-heptonate 7-phosphate + phosphate in the cytosol. 3-deoxy-D-arabino-heptulosonate 7-phosphate synthetase (EC 4.1.2.15), encoded by unknown genes and (ECP029943810_RS09535 or ECP029943810_RS03830 or ECP029943810_RS14585). MetaNetX MNXR1486.
- 2-Dehydro-3-deoxy-D-arabino-heptonate 7-phosphate => 3-Dehydroquinate + phosphate in the cytosol. 3-dehydroquinate synthase (EC 4.2.3.4), encoded by ECP029943810_RS18655. MetaNetX MNXR1594.
- 3-Dehydroquinate => 3-Dehydroshikimate + H2O in the cytosol. 3-dehydroquinate dehydratase, irreversible (EC 4.2.1.10), encoded by ECP029943810_RS09470. MetaNetX MNXR55233.
- 3-Dehydroshikimate + H+ + NADPH <=> NADP+ + Shikimate in the cytosol. shikimate dehydrogenase (EC 1.1.1.25), encoded by ECP029943810_RS18100 or ECP029943810_RS09465. MetaNetX MNXR55917.
- ATP + Shikimate => ADP + H+ + Shikimate 5-phosphate in the cytosol. shikimate kinase (EC 2.7.1.71), encoded by 1116045.3.3720_1.peg. MetaNetX MNXR4842.
- Phosphoenolpyruvate + Shikimate 5-phosphate <=> 5-O-(1-Carboxyvinyl)-3-phosphoshikimate + phosphate in the cytosol. 3-phosphoshikimate 1-carboxyvinyltransferase (EC 2.5.1.19), encoded by 1116045.3.1027_6.peg. MetaNetX MNXR4464.
- 5-O-(1-Carboxyvinyl)-3-phosphoshikimate => chorismate + phosphate in the cytosol. chorismate synthase (EC 4.2.3.5), encoded by 1116045.3.2610_9.peg. MetaNetX MNXR1160.
- chorismate => Prephenate in the cytosol. chorismate mutase (EC 5.4.99.5), encoded by 1116045.3.2898_10_13.peg or 1116045.3.2899_10_23.peg or 1116045.3.493_10.peg. MetaNetX MNXR1159.
- L-Arogenate + Oxaloacetate <=> L-aspartate + Prephenate in the cytosol. L-arogenate:2-oxoglutarate aminotransferase (EC 2.6.1.57), encoded by 1116045.3.1047_21.peg or 1116045.3.2298_20.peg or 1116045.3.4456_16.peg. MetaNetX MNXR8691.
- H+ + Prephenate => CO2 + H2O + keto-phenylpyruvate in the cytosol. prephenate dehydratase (EC 4.2.1.51), encoded by 1116045.3.2898_10_13.peg. MetaNetX MNXR4404.
- 2-Oxoglutarate + L-phenylalanine <=> L-glutamate + keto-phenylpyruvate in the cytosol. Phenylalanine Transaminase (EC 2.6.1.1, 2.6.1.42, 2.6.1.5, 2.6.1.57, 2.6.1.58, 2.6.1.9), encoded by 1116045.3.1047_21.peg or 1116045.3.2298_20.peg or 1116045.3.4456_16.peg. Rhea 25155; KEGG R00694; MetaNetX MNXR102631.
- H2O + 2-Hydroxy-6-oxonona-2,4-diene-1,9-dioate => H+ + 2-Oxopent-4-enoate + Succinate in the cytosol. 2-hydroxy-6-ketonona-2,4-dienedioic acid hydrolase (EC 3.7.1.-), encoded by ECP029943810_RS01885. MetaNetX MNXR71753.
- H2O + 2-Oxopent-4-enoate => 4-Hydroxy-2-oxopentanoate in the cytosol. 2-oxopent-4-enoate hydratase (EC 4.2.1.80), encoded by ECP029943810_RS01890. MetaNetX MNXR69594.
- 4-Hydroxy-2-oxopentanoate => Acetaldehyde + Pyruvate in the cytosol. 4-hydroxy-2-oxopentanoate aldolase (EC 4.1.3.39), encoded by ECP029943810_RS01900. MetaNetX MNXR2997.
- H2O + 2-hydroxy-6-ketononatrienedioate => Fumarate + H+ + 2-Oxopent-4-enoate in the cytosol. 2-hydroxy-6-ketononotrienedioate hydrolase (EC 3.7.1.14), encoded by ECP029943810_RS01885. MetaNetX MNXR79300.
- H+ + Melilotate + NADH + O2 => 3-(2,3-Dihydroxyphenyl)propanoate + H2O + NAD+ in the cytosol. Melilotate 3-monooxygenase (EC 1.14.13.4), encoded by ECP029943810_RS01875. MetaNetX MNXR7422.
- H+ + NADH + O2 + Phenylpropanoate => cis-3-(3-carboxyethyl)-3,5-cyclohexadiene-1,2-diol + NAD+ in the cytosol. Phenylpropanoate Dioxygenase (EC 1.14.12.19), encoded by ECP029943810_RS14255 or ECP029943810_RS14260 or (ECP029943810_RS14265 and ECP029943810_RS14275). MetaNetX MNXR4410.
- cis-3-(3-carboxyethyl)-3,5-cyclohexadiene-1,2-diol + NAD+ => 3-(2,3-Dihydroxyphenyl)propanoate + H+ + NADH in the cytosol. 2,3-dihydroxyphenylpropionate dehydrogenase (EC 1.3.1.87), encoded by ECP029943810_RS14270. MetaNetX MNXR1582.
- H2O + NAD+ + phenylacetaldehyde => 2 H+ + NADH + phenylacetate in the cytosol. Phenylacetaldehyde:NAD+ Oxidoreductase Phenylalanine Metabolism Styrene Degradation (EC 1.2.1.5), encoded by ECP029943810_RS07700. MetaNetX MNXR652.
- ATP + CoA + phenylacetate => AMP + phenylacetyl-CoA(4-) + Diphosphate in the cytosol. Phenylacetate Coenzyme A Ligase (EC 6.2.1.30), encoded by ECP029943810_RS07765. Rhea 20959; KEGG R02539; MetaNetX MNXR102315.
- H2O + O2 + phenylacetyl-CoA(4-) => cis-dihydrodiol derivative of phenylacetyl-CoA in the cytosol. predicted multicomponent oxygenase/reductase subunit for phenylacetic acid degradation (EC 1.14.13.149), no gene assigned.
- CoA + cis-dihydrodiol derivative of phenylacetyl-CoA + H2O => Acetyl-CoA + 3-hydroxyadipyl-CoA in the cytosol. Beta-ketoadipyl-CoA thiolase (EC 2.3.1.16), no gene assigned.

Genes: ECP029943810_RS01875, 1116045.3.2898_10_13.peg, 1116045.3.2899_10_23.peg, 1116045.3.493_10.peg, 1116045.3.2610_9.peg, ECP029943810_RS14255, ECP029943810_RS14260, ECP029943810_RS09535, ECP029943810_RS03830, ECP029943810_RS14585, ECP029943810_RS14270, ECP029943810_RS18655, ECP029943810_RS09470, ECP029943810_RS01885, ECP029943810_RS01900, 1116045.3.1047_21.peg, 1116045.3.2298_20.peg, 1116045.3.4456_16.peg, ECP029943810_RS01890, ECP029943810_RS07765, ECP029943810_RS14265, ECP029943810_RS14275, 1116045.3.1027_6.peg, ECP029943810_RS18100, ECP029943810_RS09465, 1116045.3.3720_1.peg, ECP029943810_RS07700

Subsystem: Phenylalanine metabolism